A KEGG organism pathway
Organism: Podarcis muralis (common wall lizard) (Eukaryotes > Animals > Reptiles > Squamata) (part 7 of 13)
Derived from the reference map by orthology, which does not show that the pathway is active here.

Further reactions
- alpha-D-Glucose 6-phosphate <=> D-Glucose 1-phosphate. D-Glucose 1-phosphate <=> alpha-D-Glucose 6-phosphate (R00959, EC 5.4.2.2). Catalysed by phosphoglucomutase: PGM1; phosphoglucomutase / phosphopentomutase: PGM2 (114604113).
- L-Glutamate 5-semialdehyde <=> L-Glutamate. L-Glutamate 5-semialdehyde + NADP+ + H2O <=> L-Glutamate + NADPH + H+ (R13148, EC 1.2.1.88). Catalysed by 1-pyrroline-5-carboxylate dehydrogenase: ALDH4A1 (114602860).
- D-Mannose 6-phosphate <=> 3-Deoxy-D-glycero-D-galacto-non-2-ulopyranosonate 9-phosphate. Phosphoenolpyruvate + D-Mannose 6-phosphate + H2O <=> 3-Deoxy-D-glycero-D-galacto-non-2-ulopyranosonate 9-phosphate + Orthophosphate (R11439, EC 2.5.1.132). Catalysed by sialic acid synthase: NANS.
- 3-Deoxy-D-glycero-D-galacto-non-2-ulopyranosonate <=> CMP-3-deoxy-D-glycero-D-galacto-non-2-ulopyranosonate. CTP + 3-Deoxy-D-glycero-D-galacto-non-2-ulopyranosonate <=> Diphosphate + CMP-3-deoxy-D-glycero-D-galacto-non-2-ulopyranosonate (R11441, EC 2.7.7.92). Catalysed by N-acylneuraminate/3-deoxy-D-glycero-D-galacto-nononate cytidylyltransferase: CMAS.
- UDP-glucuronate <=> UDP-D-xylose. UDP-glucuronate <=> UDP-D-xylose + CO2 (R01384, EC 4.1.1.35). Catalysed by UDP-glucuronate decarboxylase: UXS1 (114596420).
- myo-Inositol <=> D-Glucuronate. myo-Inositol + Oxygen <=> D-Glucuronate + H2O (R01184, EC 1.13.99.1). Catalysed by inositol oxygenase: MIOX (114605848).
- N-Acetyl-D-glucosamine <=> N-Acetyl-D-glucosamine 6-phosphate. ATP + N-Acetyl-D-glucosamine <=> ADP + N-Acetyl-D-glucosamine 6-phosphate (R01201, EC 2.7.1.59). Catalysed by N-acetylglucosamine kinase: NAGK (114604417).
- L-Ornithine <=> Putrescine. L-Ornithine <=> Putrescine + CO2 (R00670, EC 4.1.1.17). Catalysed by ornithine decarboxylase: ODC1 (114593789).
- Lc3Cer <=> Paragloboside. UDP-D-galactose + Lc3Cer <=> UDP + Paragloboside (R05977, EC 2.4.1.275, 2.4.1.-). Catalysed by beta-1,4-galactosyltransferase 1: B4GALT1; beta-1,4-galactosyltransferase 2: B4GALT2; beta-1,4-galactosyltransferase 3: B4GALT3, 114595808; beta-1,4-galactosyltransferase 4: B4GALT4 (114595809).
- Hexadecanoic acid <=> Palmitoyl-CoA. ATP + Hexadecanoic acid + CoA <=> AMP + Palmitoyl-CoA + Diphosphate (R01280, EC 6.2.1.3). Catalysed by long-chain-fatty-acid---CoA ligase: ACSL4 (114588791), ACSL6 (114591259), ACSL5 (114597480), ACSL3 (114597795), ACSL1 (114604670); long-chain-fatty-acid---CoA ligase: ACSBG1 (114584577), ACSBG2 (114588358).
- Ubiquinone + NADH + H+ => Ubiquinol + NAD+. Ubiquinone + NADH + H+ + 4 H+ <=> Ubiquinol + NAD+ + 4 H+ (R11945, EC 7.1.1.2). Catalysed by NADH-ubiquinone oxidoreductase chain 1: ND1 (7056473); NADH-ubiquinone oxidoreductase chain 2: ND2 (7056461); NADH-ubiquinone oxidoreductase chain 3: ND3 (7056467); NADH-ubiquinone oxidoreductase chain 4: ND4 (7056469); NADH-ubiquinone oxidoreductase chain 4L: ND4L (7056468); NADH-ubiquinone oxidoreductase chain 5: ND5 (7056470); NADH-ubiquinone oxidoreductase chain 6: ND6 (7056471); NADH dehydrogenase (ubiquinone) Fe-S protein 1: NDUFS1 (114581709); NADH dehydrogenase (ubiquinone) Fe-S protein 2: NDUFS2 (114586393); NADH dehydrogenase (ubiquinone) Fe-S protein 3: NDUFS3 (114595681); NADH dehydrogenase (ubiquinone) Fe-S protein 7: NDUFS7 (114588526); NADH dehydrogenase (ubiquinone) Fe-S protein 8: NDUFS8 (114602246); NADH dehydrogenase (ubiquinone) flavoprotein 1: NDUFV1 (114600913); NADH dehydrogenase (ubiquinone) flavoprotein 2: NDUFV2 (114600742).
- Ubiquinone + Succinate <=> Ubiquinol + Fumarate (R13223, EC 1.3.5.1). Catalysed by succinate dehydrogenase (ubiquinone) flavoprotein subunit: SDHA; succinate dehydrogenase (ubiquinone) iron-sulfur subunit: SDHB.
- D-Ribose 5-phosphate <=> 5-Phospho-alpha-D-ribose 1-diphosphate. ATP + D-Ribose 5-phosphate <=> AMP + 5-Phospho-alpha-D-ribose 1-diphosphate (R01049, EC 2.7.6.1). Catalysed by ribose-phosphate pyrophosphokinase: 114589258, PRPS2 (114596291).
- (Glc)3 (GlcNAc)2 (Man)9 (PP-Dol)1 + Protein asparagine <=> Dolichyl diphosphate + (Glc)3 (GlcNAc)2 (Man)9 (Asn)1. Protein asparagine + G00008 <=> Dolichyl diphosphate + G00009 (R05976, EC 2.4.99.18). Catalysed by dolichyl-diphosphooligosaccharide---protein glycosyltransferase subunit 4: OST4 (114594999); dolichyl-diphosphooligosaccharide---protein glycosyltransferase: STT3A (114585207), STT3B (114607010); dolichyl-diphosphooligosaccharide---protein glycosyltransferase subunit 1 (ribophorin I): RPN1 (114591725); dolichyl-diphosphooligosaccharide---protein glycosyltransferase subunit 2 (ribophorin II): RPN2 (114599558); dolichyl-diphosphooligosaccharide---protein glycosyltransferase subunit DAD1/OST2: DAD1 (114581786); dolichyl-diphosphooligosaccharide---protein glycosyltransferase subunit DDOST/WBP1: DDOST (114602790).
- ADP + Orthophosphate <=> ATP + H2O. ATP + H2O <=> ADP + Orthophosphate (R00086, EC 3.6.1.15, 3.6.1.5, 3.6.1.-). Catalysed by adenosinetriphosphatase: ENTPD2 (114589196); apyrase: ENTPD8 (114589333), ENTPD1 (114597619), ENTPD3 (114607601); nucleoside-triphosphatase: NTPCR (114594395).
- Malonyl-[acyl-carrier protein] + Hexadecanoyl-[acp] <=> 3-Oxostearoyl-[acp]. Hexadecanoyl-[acp] + Malonyl-[acyl-carrier protein] <=> 3-Oxostearoyl-[acp] + Acyl-carrier protein + CO2 (R07762, EC 2.3.1.179, 2.3.1.199). Catalysed by 3-oxoacyl-[acyl-carrier-protein] synthase II: OXSM; elongation of very long chain fatty acids protein 6: ELOVL6 (114603744).
- Tetradecanoyl-[acp] <=> Tetradecanoic acid. Tetradecanoyl-[acp] + H2O <=> Acyl-carrier protein + Tetradecanoic acid (R08159, EC 3.1.2.14). Catalysed by fatty acid synthase, animal type: FASN.
- Hexadecanoyl-[acp] <=> Hexadecanoic acid. Hexadecanoyl-[acp] + H2O <=> Acyl-carrier protein + Hexadecanoic acid (R01706, EC 2.3.1.85). Catalysed by fatty acid synthase, animal type: FASN.
- Hexadecanoic acid <=> Palmitoyl-CoA. Palmitoyl-CoA + H2O <=> CoA + Hexadecanoic acid (R01274, EC 3.1.2.2, 3.1.2.22). Catalysed by acyl-coenzyme A thioesterase 1/2/4: 114594235, 114594511, 114594539; palmitoyl-protein thioesterase: PPT2 (114592076), PPT1 (114601601); acyl-coenzyme A thioesterase 7: ACOT7 (114602351).
- Palmitoyl-CoA + Retinol <=> CoA + Retinyl palmitate (R02367, EC 2.3.1.76). Catalysed by diacylglycerol O-acyltransferase 1: DGAT1.
- Links Retinyl palmitate and Hexadecanoic acid + Retinol. Retinyl palmitate + H2O <=> Retinol + Hexadecanoic acid (R02368, EC 3.1.1.-). Catalysed by patatin-like phospholipase domain-containing protein 4: PNPLA4 (114596482).
- Retinol <=> Retinal. Retinol + NAD+ <=> Retinal + NADH + H+ (R02124, EC 1.1.1.1, 1.1.1.105). Catalysed by S-(hydroxymethyl)glutathione dehydrogenase / alcohol dehydrogenase: 114603909; retinol dehydrogenase / 3alpha-hydroxysteroid dehydrogenase: DHRS9; retinol dehydrogenase 16: 114586186; 17beta-estradiol 17-dehydrogenase / all-trans-retinol dehydrogenase (NAD+) / 3alpha(17beta)-hydroxysteroid dehydrogenase (NAD+): 114592701, 114592979, 114592981; alcohol dehydrogenase 1/7: 114591404, 114603910, 114603912, 114603913, 114603914; alcohol dehydrogenase 4: 114603919; all-trans-retinol dehydrogenase (NAD+): SDR16C5 (114600589); dehydrogenase/reductase SDR family member 7C: DHRS7C (114590689).
- Retinal <=> beta-Carotene. beta-Carotene + Oxygen <=> 2 Retinal (R00032, EC 1.13.11.63). Catalysed by beta-carotene 15,15'-dioxygenase: BCO1 (114601938).
- Retinal <=> Retinoate. Retinal + NAD+ + H2O <=> Retinoate + NADH + H+ (R02123, EC 1.2.1.36). Catalysed by retinal dehydrogenase: ALDH1A2 (114584290), ALDH1A3 (114584458), ALDH1A1 (114606374).
- Retinoate <=> all-trans-4-Hydroxyretinoic acid. Retinoate + [Reduced NADPH---hemoprotein reductase] + Oxygen <=> all-trans-4-Hydroxyretinoic acid + [Oxidized NADPH---hemoprotein reductase] + H2O (R08392, EC 1.14.14.1, 1.14.14.-). Catalysed by cytochrome P450 family 2 subfamily C: 114590635, 114590640, 114590645, 114590724, 114590725, 114590727, 114590728; cytochrome P450 family 2 subfamily W1: 114583958, 114584598; cytochrome P450 family 3 subfamily A: 114584054, 114584055, 114584056, 114584534; cytochrome P450 family 26 subfamily A: CYP26A1 (114597332); cytochrome P450 family 26 subfamily B: CYP26B1 (114604437); cytochrome P450 family 26 subfamily C: CYP26C1 (114597334).
- Retinal <=> Retinoate. Retinal + Oxygen + H2O <=> Retinoate + Hydrogen peroxide (R02125, EC 1.2.3.1). Catalysed by aldehyde oxidase: 114607773, AOX1 (114607791).
- Links Retinol and Retinyl ester. Acyl-CoA + Retinol <=> CoA + Retinyl ester (R02366, EC 2.3.1.76). Catalysed by diacylglycerol O-acyltransferase 1: DGAT1.
- Links Retinyl ester and 11-cis-Retinol. Retinyl ester + H2O <=> 11-cis-Retinol + Fatty acid (R08388, EC 3.1.1.64). Catalysed by retinoid isomerohydrolase / lutein isomerase: RPE65 (114598441).
- 11-cis-Retinol <=> 11-cis-Retinyl palmitate. Palmitoyl-CoA + 11-cis-Retinol <=> CoA + 11-cis-Retinyl palmitate (R08381, EC 2.3.1.76). Catalysed by diacylglycerol O-acyltransferase 1: DGAT1.
- 11-cis-Retinol <=> 11-cis-Retinyl palmitate. Palmitoylphosphatidylcholine + 11-cis-Retinol <=> 11-cis-Retinyl palmitate + 2-Acyl-sn-glycero-3-phosphocholine (R08389, EC 2.3.1.135). Catalysed by phosphatidylcholine-retinol O-acyltransferase: LRAT (114604741), 114604742.
- Retinol <=> Retinal. Retinol + NADP+ <=> Retinal + NADPH + H+ (R08379, EC 1.1.1.300, 1.1.1.-). Catalysed by short-chain dehydrogenase/reductase 3: DHRS3 (114602606); dehydrogenase/reductase SDR family member 4: 114581947; retinol dehydrogenase 10: 114599617, RDH10 (114600509); retinol dehydrogenase 12: 114594736, 114595334, 114595368.
- Links Retinol and Retinyl ester. Phosphatidylcholine + Retinol <=> 2-Acyl-sn-glycero-3-phosphocholine + Retinyl ester (R08387, EC 2.3.1.135). Catalysed by phosphatidylcholine-retinol O-acyltransferase: LRAT, 114604742.
- CoA <=> Acyl-carrier protein. CoA + Apo-[acyl-carrier protein] <=> Adenosine 3',5'-bisphosphate + Acyl-carrier protein (R01625, EC 2.7.8.-). Catalysed by 4'-phosphopantetheinyl transferase: AASDHPPT (114595455).
- Pantetheine 4'-phosphate <=> Dephospho-CoA. Dephospho-CoA + H2O <=> Pantetheine 4'-phosphate + AMP (R03036, EC 3.6.1.9). Catalysed by ectonucleotide pyrophosphatase/phosphodiesterase family member 1/3: ENPP3 (114594147), ENPP1 (114594148).
- Acetyl-CoA <=> Malonyl-CoA. Malonyl-CoA <=> Acetyl-CoA + CO2 (R00233, EC 4.1.1.9). Catalysed by malonyl-CoA decarboxylase: MLYCD (114602213), 114602930.
- Malonyl-CoA <=> Very-long-chain 3-oxoacyl-CoA. Very-long-chain acyl-CoA + Malonyl-CoA <=> Very-long-chain 3-oxoacyl-CoA + CO2 + CoA (R10825, EC 2.3.1.199). Catalysed by elongation of very long chain fatty acids protein 6: ELOVL6; elongation of very long chain fatty acids protein 2: ELOVL2 (114600905); elongation of very long chain fatty acids protein 5: ELOVL5 (114593823); elongation of very long chain fatty acids protein 1: ELOVL1 (114599139); elongation of very long chain fatty acids protein 4: ELOVL4 (114593897); elongation of very long chain fatty acids protein 7: ELOVL7 (114606530).
- Acetoacetyl-CoA <=> Acetoacetate. Succinyl-CoA + Acetoacetate <=> Succinate + Acetoacetyl-CoA (R00410, EC 2.8.3.5). Catalysed by 3-oxoacid CoA-transferase: OXCT1 (114606149).
- Acetoacetyl-CoA <=> Acetoacetate. ATP + Acetoacetate + CoA <=> AMP + Diphosphate + Acetoacetyl-CoA (R01357, EC 6.2.1.16). Catalysed by acetoacetyl-CoA synthetase: AACS (114586222).
- Cholesterol <=> Cholesterol sulfate. Cholesterol + Sulfate <=> Cholesterol sulfate + H2O (R08941, EC 3.1.6.2). Catalysed by steryl-sulfatase: STS (114596310).
- Cholesterol <=> Cholesterol sulfate. Cholesterol + 3'-Phosphoadenylyl sulfate <=> Cholesterol sulfate + Adenosine 3',5'-bisphosphate (R08977, EC 2.8.2.2). Catalysed by alcohol sulfotransferase: 114581565, SULT2A1 (114581817), 114582569, 114602409, 114603007, 114603545, 114603546, 114603548, 114603550.
- Cholesterol <=> 7-Dehydrocholesterol. Cholesterol + Oxygen + NADH + H+ <=> 7-Dehydrocholesterol + NAD+ + 2 H2O (R11007, EC 1.14.19.21). Catalysed by cholesterol 7-desaturase: 114590059, 114592319, 114592320.
- Cholesterol <=> 7-Dehydrocholesterol. Cholesterol + Oxygen + NADPH + H+ <=> 7-Dehydrocholesterol + NADP+ + 2 H2O (R11008, EC 1.14.19.21). Catalysed by cholesterol 7-desaturase: 114590059, 114592319, 114592320.
- 3alpha,7alpha-Dihydroxy-5beta-cholestane <=> 3alpha,7alpha,12alpha-Trihydroxy-5beta-cholestane. 3alpha,7alpha-Dihydroxy-5beta-cholestane + [Reduced NADPH---hemoprotein reductase] + Oxygen <=> 3alpha,7alpha,12alpha-Trihydroxy-5beta-cholestane + [Oxidized NADPH---hemoprotein reductase] + H2O (R07204, EC 1.14.14.139). Catalysed by sterol 12-alpha-hydroxylase: 114607583, 114607705, 114607796, 114607915.
- Episterol <=> 5,7,24(28)-Ergostatrienol. Episterol + 2 Ferrocytochrome b5 + Oxygen + 2 H+ <=> 5,7,24(28)-Ergostatrienol + 2 Ferricytochrome b5 + 2 H2O (R07505). Catalysed by Delta7-sterol 5-desaturase: SC5D.
- 24-Methylenecholesterol <=> 24-epi-Campesterol. 24-Methylenecholesterol + NADPH + H+ <=> 24-epi-Campesterol + NADP+ (R11096, EC 1.3.1.-). Catalysed by Delta24-sterol reductase: DHCR24.
- beta-Alanine <=> beta-Alanyl-L-lysine. ATP + L-Lysine + beta-Alanine <=> ADP + Orthophosphate + beta-Alanyl-L-lysine (R00910, EC 6.3.2.11). Catalysed by carnosine synthase: CARNS1 (114602074).
- beta-Alanine <=> Carnosine. ATP + L-Histidine + beta-Alanine <=> ADP + Orthophosphate + Carnosine (R01164, EC 6.3.2.11). Catalysed by carnosine synthase: CARNS1.
- Carnosine <=> beta-Alanyl-N(pi)-methyl-L-histidine. S-Adenosyl-L-methionine + Carnosine <=> S-Adenosyl-L-homocysteine + beta-Alanyl-N(pi)-methyl-L-histidine (R02144, EC 2.1.1.22). Catalysed by carnosine N-methyltransferase: CARNMT1 (114606699); carnosine N-methyltransferase: 114604668.
- beta-Alanine <=> Carnosine. Carnosine + H2O <=> beta-Alanine + L-Histidine (R01166, EC 3.4.13.18, 3.4.13.20). Catalysed by beta-Ala-His dipeptidase: 114600793, 114600796; cytosolic nonspecific dipeptidase: CNDP2 (114600794).
- beta-Alanine + N(pi)-Methyl-L-histidine <=> beta-Alanyl-N(pi)-methyl-L-histidine. ATP + N(pi)-Methyl-L-histidine + beta-Alanine <=> ADP + Orthophosphate + beta-Alanyl-N(pi)-methyl-L-histidine (R03286, EC 6.3.2.11). Catalysed by carnosine synthase: CARNS1.
- beta-Alanine + N(pi)-Methyl-L-histidine <=> beta-Alanyl-N(pi)-methyl-L-histidine. beta-Alanyl-N(pi)-methyl-L-histidine + H2O <=> beta-Alanine + N(pi)-Methyl-L-histidine (R03288, EC 3.4.13.20). Catalysed by beta-Ala-His dipeptidase: 114600793, 114600796.
- 3-Oxopropanoate <=> beta-Alanine. beta-Alanine + 2-Oxoglutarate <=> 3-Oxopropanoate + L-Glutamate (R00908, EC 2.6.1.19). Catalysed by 4-aminobutyrate aminotransferase / (S)-3-amino-2-methylpropionate transaminase: ABAT.
- Propanoyl-CoA <=> (S)-Methylmalonyl-CoA. (S)-Methylmalonyl-CoA <=> Propanoyl-CoA + CO2 (R00923, EC 4.1.1.-). Catalysed by ethylmalonyl-CoA/methylmalonyl-CoA decarboxylase: ECHDC1 (114594127).
- Methylmalonate <=> (R)-Methylmalonyl-CoA. Methylmalonate + CoA + ATP <=> (R)-Methylmalonyl-CoA + AMP + Diphosphate (R03383, EC 6.2.1.-). Catalysed by malonyl-CoA/methylmalonyl-CoA synthetase: ACSF3 (114602140).
- Propanoyl-CoA <=> 2-Methylacetoacetyl-CoA. Propanoyl-CoA + Acetyl-CoA <=> CoA + 2-Methylacetoacetyl-CoA (R00927, EC 2.3.1.16). Catalysed by acetyl-CoA acyltransferase 2: ACAA2; acetyl-CoA acyltransferase: HADHB; acetyl-CoA acyltransferase 1: ACAA1.
- Propanoyl-CoA <=> Enzyme N6-(S-propyldihydrolipoyl)lysine. Propanoyl-CoA + Enzyme N6-(dihydrolipoyl)lysine <=> CoA + Enzyme N6-(S-propyldihydrolipoyl)lysine (R10998, EC 2.3.1.168). Catalysed by 2-oxoisovalerate dehydrogenase E2 component (dihydrolipoyl transacylase): DBT.
- 2,5-Dichloro-4-oxohex-2-enedioate <=> 2,5-Dichloro-carboxymethylenebut-2-en-4-olide. 2,5-Dichloro-carboxymethylenebut-2-en-4-olide + H2O <=> 2,5-Dichloro-4-oxohex-2-enedioate (R06835, EC 3.1.1.45). Catalysed by carboxymethylenebutenolidase: 114600090, 114601028.
- L-Glutamate <=> L-Glutamine. L-Glutamine + H2O <=> L-Glutamate + Ammonia (R00256, EC 3.5.1.2, 6.3.5.5). Catalysed by glutaminase: GLS2 (114586584), GLS (114607429); carbamoyl-phosphate synthase / aspartate carbamoyltransferase / dihydroorotase: CAD.
- 2-Oxoglutaramate <=> 2-Oxoglutarate. 2-Oxoglutaramate + H2O <=> 2-Oxoglutarate + Ammonia (R00269, EC 3.5.1.3). Catalysed by omega-amidase: NIT2 (114595872).
- L-Glutamate <=> (S)-1-Pyrroline-5-carboxylate. (S)-1-Pyrroline-5-carboxylate + NAD+ + 2 H2O <=> L-Glutamate + NADH + H+ (R00707, EC 1.2.1.88). Catalysed by 1-pyrroline-5-carboxylate dehydrogenase: ALDH4A1.
- 2-Oxoglutarate <=> L-Glutamate. L-Glutamate + NAD+ + H2O <=> 2-Oxoglutarate + Ammonia + NADH + H+ (R00243, EC 1.4.1.3). Catalysed by glutamate dehydrogenase (NAD(P)+): GLUD1.
- Glycine + 2-Oxoglutarate <=> Glyoxylate + L-Glutamate. Glycine + H2O + Oxygen <=> Glyoxylate + Ammonia + Hydrogen peroxide (R00366, EC 1.4.3.3). Catalysed by D-amino-acid oxidase: DAO (114582185).
- Glyoxylate <=> Glycolate. Glycolate + NADP+ <=> Glyoxylate + NADPH + H+ (R00465, EC 1.1.1.79). Catalysed by glyoxylate/hydroxypyruvate reductase: GRHPR.
- Glyoxylate <=> (4R)-4-Hydroxy-2-oxoglutarate. (4R)-4-Hydroxy-2-oxoglutarate <=> Pyruvate + Glyoxylate (R00471, EC 4.1.3.16). Catalysed by 4-hydroxy-2-oxoglutarate aldolase: HOGA1 (114597588).
- (4R)-4-Hydroxy-2-oxoglutarate <=> L-erythro-4-Hydroxyglutamate. L-erythro-4-Hydroxyglutamate + 2-Oxoglutarate <=> (4R)-4-Hydroxy-2-oxoglutarate + L-Glutamate (R05052, EC 2.6.1.1). Catalysed by aspartate aminotransferase, cytoplasmic: 114585883, GOT1L1, GOT1; aspartate aminotransferase, mitochondrial: GOT2.
- L-erythro-4-Hydroxyglutamate <=> L-1-Pyrroline-3-hydroxy-5-carboxylate. L-1-Pyrroline-3-hydroxy-5-carboxylate + NAD+ + 2 H2O <=> L-erythro-4-Hydroxyglutamate + NADH + H+ (R04444, EC 1.2.1.88). Catalysed by 1-pyrroline-5-carboxylate dehydrogenase: ALDH4A1.
- L-erythro-4-Hydroxyglutamate <=> L-1-Pyrroline-3-hydroxy-5-carboxylate. L-1-Pyrroline-3-hydroxy-5-carboxylate + NADP+ + 2 H2O <=> L-erythro-4-Hydroxyglutamate + NADPH + H+ (R04445, EC 1.2.1.88). Catalysed by 1-pyrroline-5-carboxylate dehydrogenase: ALDH4A1.
- L-erythro-4-Hydroxyglutamate <=> L-4-Hydroxyglutamate semialdehyde. L-erythro-4-Hydroxyglutamate + NADH + H+ <=> L-4-Hydroxyglutamate semialdehyde + NAD+ + H2O (R05051, EC 1.2.1.88). Catalysed by 1-pyrroline-5-carboxylate dehydrogenase: ALDH4A1.
- L-Serine + Glyoxylate <=> Glycine + Hydroxypyruvate. L-Serine + Pyruvate <=> Hydroxypyruvate + L-Alanine (R00585, EC 2.6.1.51). Catalysed by alanine-glyoxylate transaminase / serine-glyoxylate transaminase / serine-pyruvate transaminase: 114590373, AGXT.
- Pyridoxine <=> Pyridoxine phosphate. ATP + Pyridoxine <=> ADP + Pyridoxine phosphate (R01909, EC 2.7.1.35). Catalysed by pyridoxine kinase: PDXK (114596135).
- Pyridoxine <=> Pyridoxine phosphate. Pyridoxine + Orthophosphate <=> Pyridoxine phosphate + H2O (R01911, EC 3.1.3.74). Catalysed by pyridoxal phosphate phosphatase PHOSPHO2: PHOSPHO2 (114607202).
- Hydroxypyruvate <=> 2-Hydroxy-3-oxopropanoate (R01394, EC 5.3.1.22). Catalysed by hydroxypyruvate isomerase: HYI (114599134).
- Glycine <=> L-2-Amino-3-oxobutanoic acid. Acetyl-CoA + Glycine <=> CoA + L-2-Amino-3-oxobutanoic acid (R00371, EC 2.3.1.29). Catalysed by glycine C-acetyltransferase: GCAT (114605920).
- Glycine <=> L-Threonine. L-Threonine <=> Glycine + Acetaldehyde (R00751, EC 4.1.2.48). Catalysed by threonine aldolase: 114589265.
- L-Threonine <=> L-2-Amino-3-oxobutanoic acid. L-Threonine + NAD+ <=> L-2-Amino-3-oxobutanoic acid + NADH + H+ (R01465, EC 1.1.1.103). Catalysed by threonine 3-dehydrogenase: 114594915.
- L-Aspartate <=> N-Acetyl-L-aspartate. Acetyl-CoA + L-Aspartate <=> CoA + N-Acetyl-L-aspartate (R00487, EC 2.3.1.17). Catalysed by aspartate N-acetyltransferase: NAT8L (114596960), ASPNAT (114596961).
- L-Aspartate <=> N-Acetyl-L-aspartate. N-Acetyl-L-aspartate + H2O <=> Acetate + L-Aspartate (R00488, EC 3.5.1.15). Catalysed by aspartoacylase: ASPA (114585322).
- D-Aspartate <=> Oxaloacetate. D-Aspartate + H2O + Oxygen <=> Oxaloacetate + Ammonia + Hydrogen peroxide (R00359, EC 1.4.3.1). Catalysed by D-aspartate oxidase: DDO (114594037).
- Acetate <=> Acetyl-CoA. Acetyl-CoA + H2O <=> CoA + Acetate (R00227, EC 3.1.2.1). Catalysed by acetyl-CoA hydrolase: ACOT12 (114606537).
- Acetate <=> Acetyl adenylate. ATP + Acetate <=> Diphosphate + Acetyl adenylate (R00316, EC 6.2.1.1). Catalysed by acetyl-CoA synthetase: 114592008, ACSS1, ACSS2.
- Acetyl adenylate <=> Acetyl-CoA. Acetyl adenylate + CoA <=> AMP + Acetyl-CoA (R00236, EC 6.2.1.1). Catalysed by acetyl-CoA synthetase: 114592008, ACSS1, ACSS2.
- Acetaldehyde <=> Acetate. Acetaldehyde + NAD+ + H2O <=> Acetate + NADH + H+ (R00710, EC 1.2.1.3). Catalysed by aldehyde dehydrogenase (NAD+): ALDH3A2, ALDH2, ALDH16A1; aldehyde dehydrogenase family 9 member A1: ALDH9A1; aldehyde dehydrogenase family 7 member A1: ALDH7A1, 114606885.
- Acetaldehyde <=> Acetate. Acetaldehyde + NADP+ + H2O <=> Acetate + NADPH + H+ (R00711, EC 1.2.1.5). Catalysed by aldehyde dehydrogenase (NAD(P)+): ALDH3B1.
- Pyruvate <=> (R)-Lactate. (R)-Lactate + 2 Ferricytochrome c <=> Pyruvate + 2 Ferrocytochrome c + 2 H+ (R00197, EC 1.1.2.4). Catalysed by D-lactate dehydrogenase (cytochrome): LDHD (114601801).
- Acetyl phosphate <=> Acetate. Acetyl phosphate + H2O <=> Acetate + Orthophosphate (R00317, EC 3.6.1.7). Catalysed by acylphosphatase: 114586219, ACYP1 (114591870).
- Pyruvate <=> Acetyl-CoA. Pyruvate + CoA + NAD+ <=> Acetyl-CoA + CO2 + NADH + H+ (R00209, EC 1.2.1.104). Catalysed by pyruvate dehydrogenase E1 component subunit alpha: PDHA1 (114596242); pyruvate dehydrogenase E1 component subunit beta: PDHB (114591891); dihydrolipoyl dehydrogenase: DLD; pyruvate dehydrogenase E2 component (dihydrolipoyllysine-residue acetyltransferase): DLAT (114585323).
- Pyruvate <=> (S)-Lactate. (S)-Lactate + NAD+ <=> Pyruvate + NADH + H+ (R00703, EC 1.1.1.27). Catalysed by L-lactate dehydrogenase: 114598828, LDHB (114605246).
- Pyruvate <=> L-Cysteine. L-Cysteine + H2O <=> Hydrogen sulfide + Pyruvate + Ammonia (R00782, EC 4.4.1.1, 4.4.1.13). Catalysed by kynurenine---oxoglutarate transaminase / cysteine-S-conjugate beta-lyase / glutamine---phenylpyruvate transaminase: KYAT1, KYAT3; cystathionine gamma-lyase: CTH.
- L-Cystine <=> Thiocysteine. L-Cystine + H2O <=> Pyruvate + Ammonia + Thiocysteine (R02408, EC 4.4.1.1, 4.4.1.13). Catalysed by kynurenine---oxoglutarate transaminase / cysteine-S-conjugate beta-lyase / glutamine---phenylpyruvate transaminase: KYAT1, KYAT3; cystathionine gamma-lyase: CTH.
- L-Cysteate <=> 3-Sulfopyruvate. L-Cysteate + 2-Oxoglutarate <=> 3-Sulfopyruvate + L-Glutamate (R02433, EC 2.6.1.1). Catalysed by aspartate aminotransferase, cytoplasmic: 114585883, GOT1L1, GOT1; aspartate aminotransferase, mitochondrial: GOT2.
- Pyruvate <=> Mercaptopyruvate. Mercaptopyruvate + Thioredoxin <=> Hydrogen sulfide + Pyruvate + Thioredoxin disulfide (R03105, EC 2.8.1.2). Catalysed by thiosulfate/3-mercaptopyruvate sulfurtransferase: MPST (114605287), TST (114605288).
- Mercaptopyruvate <=> L-Cysteine. L-Cysteine + 2-Oxoglutarate <=> Mercaptopyruvate + L-Glutamate (R00895, EC 2.6.1.3). Catalysed by cysteine transaminase: CISD1 (114597266).
- 3-Sulfinylpyruvate <=> 3-Sulfino-L-alanine. 3-Sulfino-L-alanine + 2-Oxoglutarate <=> 3-Sulfinylpyruvate + L-Glutamate (R02619, EC 2.6.1.1). Catalysed by aspartate aminotransferase, cytoplasmic: 114585883, GOT1L1, GOT1; aspartate aminotransferase, mitochondrial: GOT2.
- 3-Sulfino-L-alanine <=> L-Cysteine. L-Cysteine + Oxygen <=> 3-Sulfino-L-alanine (R00893, EC 1.13.11.20). Catalysed by cysteine dioxygenase: CDO1 (114606118).
- L-Cysteine + [Enzyme]-cysteine <=> [Enzyme]-S-sulfanylcysteine. [Enzyme]-cysteine + L-Cysteine <=> [Enzyme]-S-sulfanylcysteine + L-Alanine (R07460, EC 2.8.1.7). Catalysed by cysteine desulfurase: NFS1 (114599471).
- 3-Sulfino-L-alanine <=> Hypotaurine. 3-Sulfino-L-alanine <=> Hypotaurine + CO2 (R02466, EC 4.1.1.15, 4.1.1.29). Catalysed by glutamate decarboxylase: 114600089, GAD1, GAD2; sulfinoalanine decarboxylase / aspartate 1-decarboxylase: CSAD, GADL1.
- Taurine <=> L-Cysteate. L-Cysteate <=> Taurine + CO2 (R01682, EC 4.1.1.15, 4.1.1.29). Catalysed by glutamate decarboxylase: 114600089, GAD1, GAD2; sulfinoalanine decarboxylase / aspartate 1-decarboxylase: CSAD, GADL1.
- Hypotaurine <=> Taurine. Hypotaurine + NADPH + H+ + Oxygen <=> Taurine + NADP+ + H2O (R12959, EC 1.8.1.-). Catalysed by dimethylaniline monooxygenase (N-oxide forming) / hypotaurine monooxygenase: 114598409, 114598477, 114598516, 114598598, 114598599, 114598600.
- Mercaptopyruvate <=> L-Cysteine. L-Cysteine + 2-Oxoglutarate <=> Mercaptopyruvate + Glutamate (R00896, EC 2.6.1.1). Catalysed by aspartate aminotransferase, cytoplasmic: 114585883, GOT1L1, GOT1; aspartate aminotransferase, mitochondrial: GOT2.
- Phosphoenolpyruvate <=> Pyruvate. Nucleoside triphosphate + Pyruvate <=> NDP + Phosphoenolpyruvate (R02320, EC 2.7.1.40). Catalysed by pyruvate kinase: PKM; pyruvate kinase isozymes R/L: PKLR.
- Oxaloacetate <=> L-Aspartate. L-Aspartate + H2O + Oxygen <=> Oxaloacetate + Ammonia + Hydrogen peroxide (R00357, EC 1.4.3.2). Catalysed by L-amino-acid oxidase: 114588443, 114588610, 114588621, 114590937.
- 2-Oxoglutarate <=> Succinyl-CoA. 2-Oxoglutarate + CoA + NAD+ <=> Succinyl-CoA + CO2 + NADH + H+ (R08549, EC 1.2.1.105). Catalysed by 2-oxoglutarate dehydrogenase E1 component: OGDH, OGDHL; dihydrolipoyl dehydrogenase: DLD; 2-oxoglutarate dehydrogenase E2 component (dihydrolipoamide succinyltransferase): DLST.
- D-Glutamate <=> D-Glutamine. D-Glutamine + H2O <=> D-Glutamate + Ammonia (R01579, EC 3.5.1.2). Catalysed by glutaminase: GLS2, GLS.
- D-Glutamate <=> 5-Oxo-D-proline. D-Glutamate <=> 5-Oxo-D-proline + H2O (R01583, EC 4.2.1.48). Catalysed by D-glutamate cyclase: DGLUCY (114591021).
- trans,trans-Farnesyl diphosphate <=> Squalene. 2 trans,trans-Farnesyl diphosphate + NADPH + H+ <=> Squalene + 2 Diphosphate + NADP+ (R06223, EC 2.5.1.21). Catalysed by farnesyl-diphosphate farnesyltransferase: FDFT1.
- Lanosterol <=> 4,4-Dimethyl-5alpha-cholesta-8,14,24-trien-3beta-ol. Lanosterol + 6 Reduced ferredoxin + 6 H+ + 3 Oxygen <=> 4,4-Dimethyl-5alpha-cholesta-8,14,24-trien-3beta-ol + Formate + 6 Oxidized ferredoxin + 4 H2O (R12323, EC 1.14.15.36). Catalysed by sterol 14alpha-demethylase: CYP51A1.
- Zymosterol <=> 5alpha-Cholesta-7,24-dien-3beta-ol (R04804, EC 5.3.3.5). Catalysed by cholestenol Delta-isomerase: EBP.
- Desmosterol <=> Cholesterol. Cholesterol + NADP+ <=> Desmosterol + H+ + NADPH (R01457, EC 1.3.1.72). Catalysed by Delta24-sterol reductase: DHCR24.
- 7-Dehydrodesmosterol <=> 7-Dehydrocholesterol. 7-Dehydrodesmosterol + NADPH + H+ <=> 7-Dehydrocholesterol + NADP+ (R07507, EC 1.3.1.72). Catalysed by Delta24-sterol reductase: DHCR24.
- Lathosterol <=> 5alpha-Cholesta-7,24-dien-3beta-ol. Lathosterol + NADP+ <=> 5alpha-Cholesta-7,24-dien-3beta-ol + NADPH + H+ (R05703, EC 1.3.1.72). Catalysed by Delta24-sterol reductase: DHCR24.
- 2-Methylpropanoyl-CoA <=> 2-Methylprop-2-enoyl-CoA. 2-Methylpropanoyl-CoA + Acceptor <=> 2-Methylprop-2-enoyl-CoA + Reduced acceptor (R02661, EC 1.3.8.1, 1.3.8.5, 1.3.8.7, 1.3.99.-). Catalysed by butyryl-CoA dehydrogenase: ACADS; acyl-CoA dehydrogenase: ACADM; short-chain 2-methylacyl-CoA dehydrogenase: ACADSB; isobutyryl-CoA dehydrogenase: ACAD8 (114585445).
- 2-Methylprop-2-enoyl-CoA <=> (S)-3-Hydroxyisobutyryl-CoA. 2-Methylprop-2-enoyl-CoA + H2O <=> (S)-3-Hydroxyisobutyryl-CoA (R04224, EC 4.2.1.17). Catalysed by enoyl-CoA hydratase: ECHS1; enoyl-CoA hydratase / 3-hydroxyacyl-CoA dehydrogenase / 3,2-trans-enoyl-CoA isomerase: EHHADH; enoyl-CoA hydratase / long-chain 3-hydroxyacyl-CoA dehydrogenase: HADHA.
- (S)-3-Hydroxyisobutyryl-CoA <=> (S)-3-Hydroxyisobutyrate. (S)-3-Hydroxyisobutyryl-CoA + H2O <=> CoA + (S)-3-Hydroxyisobutyrate (R05064, EC 3.1.2.4). Catalysed by 3-hydroxyisobutyryl-CoA hydrolase: HIBCH.
- (S)-3-Hydroxyisobutyrate <=> (S)-Methylmalonate semialdehyde. (S)-3-Hydroxyisobutyrate + NAD+ <=> (S)-Methylmalonate semialdehyde + NADH + H+ (R05066, EC 1.1.1.31). Catalysed by 3-hydroxyisobutyrate dehydrogenase: HIBADH (114607215).
- (S)-Methylmalonate semialdehyde <=> Propanoyl-CoA. (S)-Methylmalonate semialdehyde + CoA + NAD+ <=> Propanoyl-CoA + CO2 + NADH + H+ (R00935, EC 1.2.1.27). Catalysed by malonate-semialdehyde dehydrogenase (acetylating) / methylmalonate-semialdehyde dehydrogenase: ALDH6A1.
- (S)-Methylmalonate semialdehyde <=> Methylmalonate. (S)-Methylmalonate semialdehyde + NAD+ + H2O <=> Methylmalonate + NADH + H+ (R03869, EC 1.2.1.3). Catalysed by aldehyde dehydrogenase (NAD+): ALDH3A2, ALDH2, ALDH16A1; aldehyde dehydrogenase family 9 member A1: ALDH9A1; aldehyde dehydrogenase family 7 member A1: ALDH7A1, 114606885.
- (S)-Methylmalonate semialdehyde <=> Methylmalonate. Methylmalonate + Hydrogen peroxide <=> (S)-Methylmalonate semialdehyde + Oxygen + H2O (R03871, EC 1.2.3.1). Catalysed by aldehyde oxidase: 114607773, AOX1.
- (S)-Methylmalonate semialdehyde <=> L-3-Aminoisobutanoate. L-3-Aminoisobutanoate + 2-Oxoglutarate <=> (S)-Methylmalonate semialdehyde + L-Glutamate (R04188, EC 2.6.1.22). Catalysed by 4-aminobutyrate aminotransferase / (S)-3-amino-2-methylpropionate transaminase: ABAT.
- 2-Methylpropanoyl-CoA <=> [Dihydrolipoyllysine-residue (2-methylpropanoyl)transferase] S-(2-methylpropanoyl)dihydrolipoyllysine. 2-Methylpropanoyl-CoA + Enzyme N6-(dihydrolipoyl)lysine <=> CoA + [Dihydrolipoyllysine-residue (2-methylpropanoyl)transferase] S-(2-methylpropanoyl)dihydrolipoyllysine (R02662, EC 2.3.1.168). Catalysed by 2-oxoisovalerate dehydrogenase E2 component (dihydrolipoyl transacylase): DBT.
- (9Z,12Z,15Z)-Octadecatrienoic acid <=> Phosphatidylcholine. Phosphatidylcholine + H2O <=> 1-Acyl-sn-glycero-3-phosphocholine + (9Z,12Z,15Z)-Octadecatrienoic acid (R07859, EC 3.1.1.4). Catalysed by secretory phospholipase A2: PLA2G10 (114584314), PROCA1 (114585631), PLA2G3 (114586516), PLA2G1B (114587051), 114595831, PLA2G12B (114597258), 114602319, 114602320, 114602934, 114602936, 114602953, PLA2G12A (114604102); phospholipase B1, membrane-associated: PLB1 (114594577); cytosolic phospholipase A2: 114581922, 114582080, 114582346, 114582772, 114582942, 114584040, 114585925, 114588340, 114589436, 114594233, 114594260, 114594270, 114594287, PLA2G4F (114594296), PLA2G4A (114598629); HRAS-like suppressor 3: 114586303, 114586305.

Name of this pathway: Metabolic pathways - Podarcis muralis (common wall lizard)
KEGG pathway pmua01100
